ecModel (SysBioChalmers/EnzymeConstrained_humanModels): Transport (part 70 of 114)
Organism: Homo sapiens
21726 reactions and 2353 genes.
The model file names no subsystems; reactions are grouped by the subsystem or pathway that their identifiers have in BiGG, VMH, KEGG or MetaCyc, so a group may be only a fragment of its pathway.

reaction | equation | compartment | EC | gene rule | PMID
HMR_0191No14: (No14) | 4.62963e-05 prot_Q0Z7S8 [extracellular] + pmet_HMR_0191 [extracellular] -> tridecylic acid [cytosol] | several | - | FABP9 | -
HMR_0195No1: (No1) | 4.62963e-05 prot_Q9Y2P4 [extracellular] + pmet_HMR_0195 [extracellular] -> myristic acid [cytosol] | several | - | SLC27A6 | -
HMR_0195No2: (No2) | 4.62963e-05 prot_P05413 [extracellular] + pmet_HMR_0195 [extracellular] -> myristic acid [cytosol] | several | - | FABP3 | -
HMR_0195No3: (No3) | 4.62963e-05 prot_Q6PCB7 [extracellular] + pmet_HMR_0195 [extracellular] -> myristic acid [cytosol] | several | - | SLC27A1 | -
HMR_0195No4: (No4) | 4.62963e-05 prot_P16671 [extracellular] + pmet_HMR_0195 [extracellular] -> myristic acid [cytosol] | several | - | CD36 | -
HMR_0195No5: (No5) | 4.62963e-05 prot_Q5K4L6 [extracellular] + pmet_HMR_0195 [extracellular] -> myristic acid [cytosol] | several | - | SLC27A3 | -
HMR_0195No6: (No6) | 4.62963e-05 prot_P12104 [extracellular] + pmet_HMR_0195 [extracellular] -> myristic acid [cytosol] | several | - | FABP2 | -
HMR_0195No7: (No7) | 4.62963e-05 prot_P07148 [extracellular] + pmet_HMR_0195 [extracellular] -> myristic acid [cytosol] | several | - | FABP1 | -
HMR_0195No8: (No8) | 4.62963e-05 prot_O15540 [extracellular] + pmet_HMR_0195 [extracellular] -> myristic acid [cytosol] | several | - | FABP7 | -
HMR_0195No9: (No9) | 4.62963e-05 prot_Q01469 [extracellular] + pmet_HMR_0195 [extracellular] -> myristic acid [cytosol] | several | - | FABP5 | -
HMR_0195No10: (No10) | 4.62963e-05 prot_Q6P1M0 [extracellular] + pmet_HMR_0195 [extracellular] -> myristic acid [cytosol] | several | - | SLC27A4 | -
HMR_0195No11: (No11) | 4.62963e-05 prot_P51161 [extracellular] + pmet_HMR_0195 [extracellular] -> myristic acid [cytosol] | several | - | FABP6 | -
HMR_0195No12: (No12) | 4.62963e-05 prot_P15090 [extracellular] + pmet_HMR_0195 [extracellular] -> myristic acid [cytosol] | several | - | FABP4 | -
HMR_0195No13: (No13) | 4.62963e-05 prot_A6NFH5 [extracellular] + pmet_HMR_0195 [extracellular] -> myristic acid [cytosol] | several | - | FABP12 | -
HMR_0195No14: (No14) | 4.62963e-05 prot_Q0Z7S8 [extracellular] + pmet_HMR_0195 [extracellular] -> myristic acid [cytosol] | several | - | FABP9 | -
HMR_0199No1: (No1) | 4.62963e-05 prot_Q9Y2P4 [extracellular] + pmet_HMR_0199 [extracellular] -> (9E)-tetradecenoic acid [cytosol] | several | - | SLC27A6 | -
HMR_0199No2: (No2) | 4.62963e-05 prot_P05413 [extracellular] + pmet_HMR_0199 [extracellular] -> (9E)-tetradecenoic acid [cytosol] | several | - | FABP3 | -
HMR_0199No3: (No3) | 4.62963e-05 prot_Q6PCB7 [extracellular] + pmet_HMR_0199 [extracellular] -> (9E)-tetradecenoic acid [cytosol] | several | - | SLC27A1 | -
HMR_0199No4: (No4) | 4.62963e-05 prot_P16671 [extracellular] + pmet_HMR_0199 [extracellular] -> (9E)-tetradecenoic acid [cytosol] | several | - | CD36 | -
HMR_0199No5: (No5) | 4.62963e-05 prot_Q5K4L6 [extracellular] + pmet_HMR_0199 [extracellular] -> (9E)-tetradecenoic acid [cytosol] | several | - | SLC27A3 | -
HMR_0199No6: (No6) | 4.62963e-05 prot_P12104 [extracellular] + pmet_HMR_0199 [extracellular] -> (9E)-tetradecenoic acid [cytosol] | several | - | FABP2 | -
HMR_0199No7: (No7) | 4.62963e-05 prot_P07148 [extracellular] + pmet_HMR_0199 [extracellular] -> (9E)-tetradecenoic acid [cytosol] | several | - | FABP1 | -
HMR_0199No8: (No8) | 4.62963e-05 prot_O15540 [extracellular] + pmet_HMR_0199 [extracellular] -> (9E)-tetradecenoic acid [cytosol] | several | - | FABP7 | -
HMR_0199No9: (No9) | 4.62963e-05 prot_Q01469 [extracellular] + pmet_HMR_0199 [extracellular] -> (9E)-tetradecenoic acid [cytosol] | several | - | FABP5 | -
HMR_0199No10: (No10) | 4.62963e-05 prot_Q6P1M0 [extracellular] + pmet_HMR_0199 [extracellular] -> (9E)-tetradecenoic acid [cytosol] | several | - | SLC27A4 | -
HMR_0199No11: (No11) | 4.62963e-05 prot_P51161 [extracellular] + pmet_HMR_0199 [extracellular] -> (9E)-tetradecenoic acid [cytosol] | several | - | FABP6 | -
HMR_0199No12: (No12) | 4.62963e-05 prot_P15090 [extracellular] + pmet_HMR_0199 [extracellular] -> (9E)-tetradecenoic acid [cytosol] | several | - | FABP4 | -
HMR_0199No13: (No13) | 4.62963e-05 prot_A6NFH5 [extracellular] + pmet_HMR_0199 [extracellular] -> (9E)-tetradecenoic acid [cytosol] | several | - | FABP12 | -
HMR_0199No14: (No14) | 4.62963e-05 prot_Q0Z7S8 [extracellular] + pmet_HMR_0199 [extracellular] -> (9E)-tetradecenoic acid [cytosol] | several | - | FABP9 | -
HMR_0203No1: (No1) | 4.62963e-05 prot_Q9Y2P4 [extracellular] + pmet_HMR_0203 [extracellular] -> (7Z)-tetradecenoic acid [cytosol] | several | - | SLC27A6 | -
HMR_0203No2: (No2) | 4.62963e-05 prot_P05413 [extracellular] + pmet_HMR_0203 [extracellular] -> (7Z)-tetradecenoic acid [cytosol] | several | - | FABP3 | -
HMR_0203No3: (No3) | 4.62963e-05 prot_Q6PCB7 [extracellular] + pmet_HMR_0203 [extracellular] -> (7Z)-tetradecenoic acid [cytosol] | several | - | SLC27A1 | -
HMR_0203No4: (No4) | 4.62963e-05 prot_P16671 [extracellular] + pmet_HMR_0203 [extracellular] -> (7Z)-tetradecenoic acid [cytosol] | several | - | CD36 | -
HMR_0203No5: (No5) | 4.62963e-05 prot_Q5K4L6 [extracellular] + pmet_HMR_0203 [extracellular] -> (7Z)-tetradecenoic acid [cytosol] | several | - | SLC27A3 | -
HMR_0203No6: (No6) | 4.62963e-05 prot_P12104 [extracellular] + pmet_HMR_0203 [extracellular] -> (7Z)-tetradecenoic acid [cytosol] | several | - | FABP2 | -
HMR_0203No7: (No7) | 4.62963e-05 prot_P07148 [extracellular] + pmet_HMR_0203 [extracellular] -> (7Z)-tetradecenoic acid [cytosol] | several | - | FABP1 | -
HMR_0203No8: (No8) | 4.62963e-05 prot_O15540 [extracellular] + pmet_HMR_0203 [extracellular] -> (7Z)-tetradecenoic acid [cytosol] | several | - | FABP7 | -
HMR_0203No9: (No9) | 4.62963e-05 prot_Q01469 [extracellular] + pmet_HMR_0203 [extracellular] -> (7Z)-tetradecenoic acid [cytosol] | several | - | FABP5 | -
HMR_0203No10: (No10) | 4.62963e-05 prot_Q6P1M0 [extracellular] + pmet_HMR_0203 [extracellular] -> (7Z)-tetradecenoic acid [cytosol] | several | - | SLC27A4 | -
HMR_0203No11: (No11) | 4.62963e-05 prot_P51161 [extracellular] + pmet_HMR_0203 [extracellular] -> (7Z)-tetradecenoic acid [cytosol] | several | - | FABP6 | -
HMR_0203No12: (No12) | 4.62963e-05 prot_P15090 [extracellular] + pmet_HMR_0203 [extracellular] -> (7Z)-tetradecenoic acid [cytosol] | several | - | FABP4 | -
HMR_0203No13: (No13) | 4.62963e-05 prot_A6NFH5 [extracellular] + pmet_HMR_0203 [extracellular] -> (7Z)-tetradecenoic acid [cytosol] | several | - | FABP12 | -
HMR_0203No14: (No14) | 4.62963e-05 prot_Q0Z7S8 [extracellular] + pmet_HMR_0203 [extracellular] -> (7Z)-tetradecenoic acid [cytosol] | several | - | FABP9 | -
HMR_0208No1: (No1) | 4.62963e-05 prot_Q9Y2P4 [extracellular] + pmet_HMR_0208 [extracellular] -> physeteric acid [cytosol] | several | - | SLC27A6 | -
HMR_0208No2: (No2) | 4.62963e-05 prot_P05413 [extracellular] + pmet_HMR_0208 [extracellular] -> physeteric acid [cytosol] | several | - | FABP3 | -
HMR_0208No3: (No3) | 4.62963e-05 prot_Q6PCB7 [extracellular] + pmet_HMR_0208 [extracellular] -> physeteric acid [cytosol] | several | - | SLC27A1 | -
HMR_0208No4: (No4) | 4.62963e-05 prot_P16671 [extracellular] + pmet_HMR_0208 [extracellular] -> physeteric acid [cytosol] | several | - | CD36 | -
HMR_0208No5: (No5) | 4.62963e-05 prot_Q5K4L6 [extracellular] + pmet_HMR_0208 [extracellular] -> physeteric acid [cytosol] | several | - | SLC27A3 | -
HMR_0208No6: (No6) | 4.62963e-05 prot_P12104 [extracellular] + pmet_HMR_0208 [extracellular] -> physeteric acid [cytosol] | several | - | FABP2 | -
HMR_0208No7: (No7) | 4.62963e-05 prot_P07148 [extracellular] + pmet_HMR_0208 [extracellular] -> physeteric acid [cytosol] | several | - | FABP1 | -
HMR_0208No8: (No8) | 4.62963e-05 prot_O15540 [extracellular] + pmet_HMR_0208 [extracellular] -> physeteric acid [cytosol] | several | - | FABP7 | -
HMR_0208No9: (No9) | 4.62963e-05 prot_Q01469 [extracellular] + pmet_HMR_0208 [extracellular] -> physeteric acid [cytosol] | several | - | FABP5 | -
HMR_0208No10: (No10) | 4.62963e-05 prot_Q6P1M0 [extracellular] + pmet_HMR_0208 [extracellular] -> physeteric acid [cytosol] | several | - | SLC27A4 | -
HMR_0208No11: (No11) | 4.62963e-05 prot_P51161 [extracellular] + pmet_HMR_0208 [extracellular] -> physeteric acid [cytosol] | several | - | FABP6 | -
HMR_0208No12: (No12) | 4.62963e-05 prot_P15090 [extracellular] + pmet_HMR_0208 [extracellular] -> physeteric acid [cytosol] | several | - | FABP4 | -
HMR_0208No13: (No13) | 4.62963e-05 prot_A6NFH5 [extracellular] + pmet_HMR_0208 [extracellular] -> physeteric acid [cytosol] | several | - | FABP12 | -
HMR_0208No14: (No14) | 4.62963e-05 prot_Q0Z7S8 [extracellular] + pmet_HMR_0208 [extracellular] -> physeteric acid [cytosol] | several | - | FABP9 | -
HMR_0212No1: (No1) | 4.62963e-05 prot_Q9Y2P4 [extracellular] + pmet_HMR_0212 [extracellular] -> pentadecylic acid [cytosol] | several | - | SLC27A6 | -
HMR_0212No2: (No2) | 4.62963e-05 prot_P05413 [extracellular] + pmet_HMR_0212 [extracellular] -> pentadecylic acid [cytosol] | several | - | FABP3 | -
HMR_0212No3: (No3) | 4.62963e-05 prot_Q6PCB7 [extracellular] + pmet_HMR_0212 [extracellular] -> pentadecylic acid [cytosol] | several | - | SLC27A1 | -
HMR_0212No4: (No4) | 4.62963e-05 prot_P16671 [extracellular] + pmet_HMR_0212 [extracellular] -> pentadecylic acid [cytosol] | several | - | CD36 | -
HMR_0212No5: (No5) | 4.62963e-05 prot_Q5K4L6 [extracellular] + pmet_HMR_0212 [extracellular] -> pentadecylic acid [cytosol] | several | - | SLC27A3 | -
HMR_0212No6: (No6) | 4.62963e-05 prot_P12104 [extracellular] + pmet_HMR_0212 [extracellular] -> pentadecylic acid [cytosol] | several | - | FABP2 | -
HMR_0212No7: (No7) | 4.62963e-05 prot_P07148 [extracellular] + pmet_HMR_0212 [extracellular] -> pentadecylic acid [cytosol] | several | - | FABP1 | -
HMR_0212No8: (No8) | 4.62963e-05 prot_O15540 [extracellular] + pmet_HMR_0212 [extracellular] -> pentadecylic acid [cytosol] | several | - | FABP7 | -
HMR_0212No9: (No9) | 4.62963e-05 prot_Q01469 [extracellular] + pmet_HMR_0212 [extracellular] -> pentadecylic acid [cytosol] | several | - | FABP5 | -
HMR_0212No10: (No10) | 4.62963e-05 prot_Q6P1M0 [extracellular] + pmet_HMR_0212 [extracellular] -> pentadecylic acid [cytosol] | several | - | SLC27A4 | -
HMR_0212No11: (No11) | 4.62963e-05 prot_P51161 [extracellular] + pmet_HMR_0212 [extracellular] -> pentadecylic acid [cytosol] | several | - | FABP6 | -
HMR_0212No12: (No12) | 4.62963e-05 prot_P15090 [extracellular] + pmet_HMR_0212 [extracellular] -> pentadecylic acid [cytosol] | several | - | FABP4 | -
HMR_0212No13: (No13) | 4.62963e-05 prot_A6NFH5 [extracellular] + pmet_HMR_0212 [extracellular] -> pentadecylic acid [cytosol] | several | - | FABP12 | -
HMR_0212No14: (No14) | 4.62963e-05 prot_Q0Z7S8 [extracellular] + pmet_HMR_0212 [extracellular] -> pentadecylic acid [cytosol] | several | - | FABP9 | -
HMR_0216No1: (No1) | 0.0106838 prot_Q9Y2P4 [extracellular] + pmet_HMR_0216 [extracellular] -> palmitate [cytosol] | several | - | SLC27A6 | -
HMR_0216No2: (No2) | 0.0106838 prot_P05413 [extracellular] + pmet_HMR_0216 [extracellular] -> palmitate [cytosol] | several | - | FABP3 | -
HMR_0216No3: (No3) | 0.0106838 prot_Q6PCB7 [extracellular] + pmet_HMR_0216 [extracellular] -> palmitate [cytosol] | several | - | SLC27A1 | -
HMR_0216No4: (No4) | 0.0106838 prot_P16671 [extracellular] + pmet_HMR_0216 [extracellular] -> palmitate [cytosol] | several | - | CD36 | -
HMR_0216No5: (No5) | 0.0106838 prot_Q5K4L6 [extracellular] + pmet_HMR_0216 [extracellular] -> palmitate [cytosol] | several | - | SLC27A3 | -
HMR_0216No6: (No6) | 0.0106838 prot_P12104 [extracellular] + pmet_HMR_0216 [extracellular] -> palmitate [cytosol] | several | - | FABP2 | -
HMR_0216No7: (No7) | 0.0106838 prot_P07148 [extracellular] + pmet_HMR_0216 [extracellular] -> palmitate [cytosol] | several | - | FABP1 | -
HMR_0216No8: (No8) | 0.0106838 prot_O15540 [extracellular] + pmet_HMR_0216 [extracellular] -> palmitate [cytosol] | several | - | FABP7 | -
HMR_0216No9: (No9) | 0.0106838 prot_Q01469 [extracellular] + pmet_HMR_0216 [extracellular] -> palmitate [cytosol] | several | - | FABP5 | -
HMR_0216No10: (No10) | 0.0106838 prot_Q6P1M0 [extracellular] + pmet_HMR_0216 [extracellular] -> palmitate [cytosol] | several | - | SLC27A4 | -
HMR_0216No11: (No11) | 0.0106838 prot_P51161 [extracellular] + pmet_HMR_0216 [extracellular] -> palmitate [cytosol] | several | - | FABP6 | -
HMR_0216No12: (No12) | 0.0106838 prot_P15090 [extracellular] + pmet_HMR_0216 [extracellular] -> palmitate [cytosol] | several | - | FABP4 | -
HMR_0216No13: (No13) | 0.0106838 prot_A6NFH5 [extracellular] + pmet_HMR_0216 [extracellular] -> palmitate [cytosol] | several | - | FABP12 | -
HMR_0216No14: (No14) | 0.0106838 prot_Q0Z7S8 [extracellular] + pmet_HMR_0216 [extracellular] -> palmitate [cytosol] | several | - | FABP9 | -
HMR_0225No1: (No1) | 4.62963e-05 prot_Q9Y2P4 [extracellular] + pmet_HMR_0225 [extracellular] -> palmitolate [cytosol] | several | - | SLC27A6 | -
HMR_0225No2: (No2) | 4.62963e-05 prot_P05413 [extracellular] + pmet_HMR_0225 [extracellular] -> palmitolate [cytosol] | several | - | FABP3 | -
HMR_0225No3: (No3) | 4.62963e-05 prot_Q6PCB7 [extracellular] + pmet_HMR_0225 [extracellular] -> palmitolate [cytosol] | several | - | SLC27A1 | -
HMR_0225No4: (No4) | 4.62963e-05 prot_P16671 [extracellular] + pmet_HMR_0225 [extracellular] -> palmitolate [cytosol] | several | - | CD36 | -
HMR_0225No5: (No5) | 4.62963e-05 prot_Q5K4L6 [extracellular] + pmet_HMR_0225 [extracellular] -> palmitolate [cytosol] | several | - | SLC27A3 | -
HMR_0225No6: (No6) | 4.62963e-05 prot_P12104 [extracellular] + pmet_HMR_0225 [extracellular] -> palmitolate [cytosol] | several | - | FABP2 | -
HMR_0225No7: (No7) | 4.62963e-05 prot_P07148 [extracellular] + pmet_HMR_0225 [extracellular] -> palmitolate [cytosol] | several | - | FABP1 | -
HMR_0225No8: (No8) | 4.62963e-05 prot_O15540 [extracellular] + pmet_HMR_0225 [extracellular] -> palmitolate [cytosol] | several | - | FABP7 | -
HMR_0225No9: (No9) | 4.62963e-05 prot_Q01469 [extracellular] + pmet_HMR_0225 [extracellular] -> palmitolate [cytosol] | several | - | FABP5 | -
HMR_0225No10: (No10) | 4.62963e-05 prot_Q6P1M0 [extracellular] + pmet_HMR_0225 [extracellular] -> palmitolate [cytosol] | several | - | SLC27A4 | -
HMR_0225No11: (No11) | 4.62963e-05 prot_P51161 [extracellular] + pmet_HMR_0225 [extracellular] -> palmitolate [cytosol] | several | - | FABP6 | -
HMR_0225No12: (No12) | 4.62963e-05 prot_P15090 [extracellular] + pmet_HMR_0225 [extracellular] -> palmitolate [cytosol] | several | - | FABP4 | -
HMR_0225No13: (No13) | 4.62963e-05 prot_A6NFH5 [extracellular] + pmet_HMR_0225 [extracellular] -> palmitolate [cytosol] | several | - | FABP12 | -
HMR_0225No14: (No14) | 4.62963e-05 prot_Q0Z7S8 [extracellular] + pmet_HMR_0225 [extracellular] -> palmitolate [cytosol] | several | - | FABP9 | -
HMR_0232No1: (No1) | 4.62963e-05 prot_Q9Y2P4 [extracellular] + pmet_HMR_0232 [extracellular] -> 7-palmitoleic acid [cytosol] | several | - | SLC27A6 | -
HMR_0232No2: (No2) | 4.62963e-05 prot_P05413 [extracellular] + pmet_HMR_0232 [extracellular] -> 7-palmitoleic acid [cytosol] | several | - | FABP3 | -
HMR_0232No3: (No3) | 4.62963e-05 prot_Q6PCB7 [extracellular] + pmet_HMR_0232 [extracellular] -> 7-palmitoleic acid [cytosol] | several | - | SLC27A1 | -
HMR_0232No4: (No4) | 4.62963e-05 prot_P16671 [extracellular] + pmet_HMR_0232 [extracellular] -> 7-palmitoleic acid [cytosol] | several | - | CD36 | -
HMR_0232No5: (No5) | 4.62963e-05 prot_Q5K4L6 [extracellular] + pmet_HMR_0232 [extracellular] -> 7-palmitoleic acid [cytosol] | several | - | SLC27A3 | -
HMR_0232No6: (No6) | 4.62963e-05 prot_P12104 [extracellular] + pmet_HMR_0232 [extracellular] -> 7-palmitoleic acid [cytosol] | several | - | FABP2 | -
HMR_0232No7: (No7) | 4.62963e-05 prot_P07148 [extracellular] + pmet_HMR_0232 [extracellular] -> 7-palmitoleic acid [cytosol] | several | - | FABP1 | -
HMR_0232No8: (No8) | 4.62963e-05 prot_O15540 [extracellular] + pmet_HMR_0232 [extracellular] -> 7-palmitoleic acid [cytosol] | several | - | FABP7 | -
HMR_0232No9: (No9) | 4.62963e-05 prot_Q01469 [extracellular] + pmet_HMR_0232 [extracellular] -> 7-palmitoleic acid [cytosol] | several | - | FABP5 | -
HMR_0232No10: (No10) | 4.62963e-05 prot_Q6P1M0 [extracellular] + pmet_HMR_0232 [extracellular] -> 7-palmitoleic acid [cytosol] | several | - | SLC27A4 | -
HMR_0232No11: (No11) | 4.62963e-05 prot_P51161 [extracellular] + pmet_HMR_0232 [extracellular] -> 7-palmitoleic acid [cytosol] | several | - | FABP6 | -
HMR_0232No12: (No12) | 4.62963e-05 prot_P15090 [extracellular] + pmet_HMR_0232 [extracellular] -> 7-palmitoleic acid [cytosol] | several | - | FABP4 | -
HMR_0232No13: (No13) | 4.62963e-05 prot_A6NFH5 [extracellular] + pmet_HMR_0232 [extracellular] -> 7-palmitoleic acid [cytosol] | several | - | FABP12 | -
HMR_0232No14: (No14) | 4.62963e-05 prot_Q0Z7S8 [extracellular] + pmet_HMR_0232 [extracellular] -> 7-palmitoleic acid [cytosol] | several | - | FABP9 | -
HMR_0236No1: (No1) | 4.62963e-05 prot_Q9Y2P4 [extracellular] + pmet_HMR_0236 [extracellular] -> margaric acid [cytosol] | several | - | SLC27A6 | -
HMR_0236No2: (No2) | 4.62963e-05 prot_P05413 [extracellular] + pmet_HMR_0236 [extracellular] -> margaric acid [cytosol] | several | - | FABP3 | -
HMR_0236No3: (No3) | 4.62963e-05 prot_Q6PCB7 [extracellular] + pmet_HMR_0236 [extracellular] -> margaric acid [cytosol] | several | - | SLC27A1 | -
HMR_0236No4: (No4) | 4.62963e-05 prot_P16671 [extracellular] + pmet_HMR_0236 [extracellular] -> margaric acid [cytosol] | several | - | CD36 | -
HMR_0236No5: (No5) | 4.62963e-05 prot_Q5K4L6 [extracellular] + pmet_HMR_0236 [extracellular] -> margaric acid [cytosol] | several | - | SLC27A3 | -
HMR_0236No6: (No6) | 4.62963e-05 prot_P12104 [extracellular] + pmet_HMR_0236 [extracellular] -> margaric acid [cytosol] | several | - | FABP2 | -
HMR_0236No7: (No7) | 4.62963e-05 prot_P07148 [extracellular] + pmet_HMR_0236 [extracellular] -> margaric acid [cytosol] | several | - | FABP1 | -
HMR_0236No8: (No8) | 4.62963e-05 prot_O15540 [extracellular] + pmet_HMR_0236 [extracellular] -> margaric acid [cytosol] | several | - | FABP7 | -
HMR_0236No9: (No9) | 4.62963e-05 prot_Q01469 [extracellular] + pmet_HMR_0236 [extracellular] -> margaric acid [cytosol] | several | - | FABP5 | -
HMR_0236No10: (No10) | 4.62963e-05 prot_Q6P1M0 [extracellular] + pmet_HMR_0236 [extracellular] -> margaric acid [cytosol] | several | - | SLC27A4 | -
HMR_0236No11: (No11) | 4.62963e-05 prot_P51161 [extracellular] + pmet_HMR_0236 [extracellular] -> margaric acid [cytosol] | several | - | FABP6 | -
HMR_0236No12: (No12) | 4.62963e-05 prot_P15090 [extracellular] + pmet_HMR_0236 [extracellular] -> margaric acid [cytosol] | several | - | FABP4 | -
HMR_0236No13: (No13) | 4.62963e-05 prot_A6NFH5 [extracellular] + pmet_HMR_0236 [extracellular] -> margaric acid [cytosol] | several | - | FABP12 | -
HMR_0236No14: (No14) | 4.62963e-05 prot_Q0Z7S8 [extracellular] + pmet_HMR_0236 [extracellular] -> margaric acid [cytosol] | several | - | FABP9 | -
HMR_0240No1: (No1) | 4.62963e-05 prot_Q9Y2P4 [extracellular] + pmet_HMR_0240 [extracellular] -> (10Z)-heptadecenoic acid [cytosol] | several | - | SLC27A6 | -
HMR_0240No2: (No2) | 4.62963e-05 prot_P05413 [extracellular] + pmet_HMR_0240 [extracellular] -> (10Z)-heptadecenoic acid [cytosol] | several | - | FABP3 | -
HMR_0240No3: (No3) | 4.62963e-05 prot_Q6PCB7 [extracellular] + pmet_HMR_0240 [extracellular] -> (10Z)-heptadecenoic acid [cytosol] | several | - | SLC27A1 | -
HMR_0240No4: (No4) | 4.62963e-05 prot_P16671 [extracellular] + pmet_HMR_0240 [extracellular] -> (10Z)-heptadecenoic acid [cytosol] | several | - | CD36 | -
HMR_0240No5: (No5) | 4.62963e-05 prot_Q5K4L6 [extracellular] + pmet_HMR_0240 [extracellular] -> (10Z)-heptadecenoic acid [cytosol] | several | - | SLC27A3 | -
HMR_0240No6: (No6) | 4.62963e-05 prot_P12104 [extracellular] + pmet_HMR_0240 [extracellular] -> (10Z)-heptadecenoic acid [cytosol] | several | - | FABP2 | -
HMR_0240No7: (No7) | 4.62963e-05 prot_P07148 [extracellular] + pmet_HMR_0240 [extracellular] -> (10Z)-heptadecenoic acid [cytosol] | several | - | FABP1 | -
HMR_0240No8: (No8) | 4.62963e-05 prot_O15540 [extracellular] + pmet_HMR_0240 [extracellular] -> (10Z)-heptadecenoic acid [cytosol] | several | - | FABP7 | -
HMR_0240No9: (No9) | 4.62963e-05 prot_Q01469 [extracellular] + pmet_HMR_0240 [extracellular] -> (10Z)-heptadecenoic acid [cytosol] | several | - | FABP5 | -
HMR_0240No10: (No10) | 4.62963e-05 prot_Q6P1M0 [extracellular] + pmet_HMR_0240 [extracellular] -> (10Z)-heptadecenoic acid [cytosol] | several | - | SLC27A4 | -
HMR_0240No11: (No11) | 4.62963e-05 prot_P51161 [extracellular] + pmet_HMR_0240 [extracellular] -> (10Z)-heptadecenoic acid [cytosol] | several | - | FABP6 | -
HMR_0240No12: (No12) | 4.62963e-05 prot_P15090 [extracellular] + pmet_HMR_0240 [extracellular] -> (10Z)-heptadecenoic acid [cytosol] | several | - | FABP4 | -
HMR_0240No13: (No13) | 4.62963e-05 prot_A6NFH5 [extracellular] + pmet_HMR_0240 [extracellular] -> (10Z)-heptadecenoic acid [cytosol] | several | - | FABP12 | -
HMR_0240No14: (No14) | 4.62963e-05 prot_Q0Z7S8 [extracellular] + pmet_HMR_0240 [extracellular] -> (10Z)-heptadecenoic acid [cytosol] | several | - | FABP9 | -
HMR_0244No1: (No1) | 4.62963e-05 prot_Q9Y2P4 [extracellular] + pmet_HMR_0244 [extracellular] -> 9-heptadecylenic acid [cytosol] | several | - | SLC27A6 | -
HMR_0244No2: (No2) | 4.62963e-05 prot_P05413 [extracellular] + pmet_HMR_0244 [extracellular] -> 9-heptadecylenic acid [cytosol] | several | - | FABP3 | -
HMR_0244No3: (No3) | 4.62963e-05 prot_Q6PCB7 [extracellular] + pmet_HMR_0244 [extracellular] -> 9-heptadecylenic acid [cytosol] | several | - | SLC27A1 | -
HMR_0244No4: (No4) | 4.62963e-05 prot_P16671 [extracellular] + pmet_HMR_0244 [extracellular] -> 9-heptadecylenic acid [cytosol] | several | - | CD36 | -
HMR_0244No5: (No5) | 4.62963e-05 prot_Q5K4L6 [extracellular] + pmet_HMR_0244 [extracellular] -> 9-heptadecylenic acid [cytosol] | several | - | SLC27A3 | -
HMR_0244No6: (No6) | 4.62963e-05 prot_P12104 [extracellular] + pmet_HMR_0244 [extracellular] -> 9-heptadecylenic acid [cytosol] | several | - | FABP2 | -
HMR_0244No7: (No7) | 4.62963e-05 prot_P07148 [extracellular] + pmet_HMR_0244 [extracellular] -> 9-heptadecylenic acid [cytosol] | several | - | FABP1 | -
HMR_0244No8: (No8) | 4.62963e-05 prot_O15540 [extracellular] + pmet_HMR_0244 [extracellular] -> 9-heptadecylenic acid [cytosol] | several | - | FABP7 | -
HMR_0244No9: (No9) | 4.62963e-05 prot_Q01469 [extracellular] + pmet_HMR_0244 [extracellular] -> 9-heptadecylenic acid [cytosol] | several | - | FABP5 | -
HMR_0244No10: (No10) | 4.62963e-05 prot_Q6P1M0 [extracellular] + pmet_HMR_0244 [extracellular] -> 9-heptadecylenic acid [cytosol] | several | - | SLC27A4 | -
HMR_0244No11: (No11) | 4.62963e-05 prot_P51161 [extracellular] + pmet_HMR_0244 [extracellular] -> 9-heptadecylenic acid [cytosol] | several | - | FABP6 | -
HMR_0244No12: (No12) | 4.62963e-05 prot_P15090 [extracellular] + pmet_HMR_0244 [extracellular] -> 9-heptadecylenic acid [cytosol] | several | - | FABP4 | -
HMR_0244No13: (No13) | 4.62963e-05 prot_A6NFH5 [extracellular] + pmet_HMR_0244 [extracellular] -> 9-heptadecylenic acid [cytosol] | several | - | FABP12 | -
HMR_0244No14: (No14) | 4.62963e-05 prot_Q0Z7S8 [extracellular] + pmet_HMR_0244 [extracellular] -> 9-heptadecylenic acid [cytosol] | several | - | FABP9 | -
HMR_0248No1: (No1) | 0.00448029 prot_Q9Y2P4 [extracellular] + pmet_HMR_0248 [extracellular] -> stearate [cytosol] | several | - | SLC27A6 | -
HMR_0248No2: (No2) | 0.00448029 prot_P05413 [extracellular] + pmet_HMR_0248 [extracellular] -> stearate [cytosol] | several | - | FABP3 | -
HMR_0248No3: (No3) | 0.00448029 prot_Q6PCB7 [extracellular] + pmet_HMR_0248 [extracellular] -> stearate [cytosol] | several | - | SLC27A1 | -
HMR_0248No4: (No4) | 0.00448029 prot_P16671 [extracellular] + pmet_HMR_0248 [extracellular] -> stearate [cytosol] | several | - | CD36 | -
HMR_0248No5: (No5) | 0.00448029 prot_Q5K4L6 [extracellular] + pmet_HMR_0248 [extracellular] -> stearate [cytosol] | several | - | SLC27A3 | -
HMR_0248No6: (No6) | 0.00448029 prot_P12104 [extracellular] + pmet_HMR_0248 [extracellular] -> stearate [cytosol] | several | - | FABP2 | -
HMR_0248No7: (No7) | 0.00448029 prot_P07148 [extracellular] + pmet_HMR_0248 [extracellular] -> stearate [cytosol] | several | - | FABP1 | -
HMR_0248No8: (No8) | 0.00448029 prot_O15540 [extracellular] + pmet_HMR_0248 [extracellular] -> stearate [cytosol] | several | - | FABP7 | -
HMR_0248No9: (No9) | 0.00448029 prot_Q01469 [extracellular] + pmet_HMR_0248 [extracellular] -> stearate [cytosol] | several | - | FABP5 | -
HMR_0248No10: (No10) | 0.00448029 prot_Q6P1M0 [extracellular] + pmet_HMR_0248 [extracellular] -> stearate [cytosol] | several | - | SLC27A4 | -
HMR_0248No11: (No11) | 0.00448029 prot_P51161 [extracellular] + pmet_HMR_0248 [extracellular] -> stearate [cytosol] | several | - | FABP6 | -
HMR_0248No12: (No12) | 0.00448029 prot_P15090 [extracellular] + pmet_HMR_0248 [extracellular] -> stearate [cytosol] | several | - | FABP4 | -
HMR_0248No13: (No13) | 0.00448029 prot_A6NFH5 [extracellular] + pmet_HMR_0248 [extracellular] -> stearate [cytosol] | several | - | FABP12 | -
HMR_0248No14: (No14) | 0.00448029 prot_Q0Z7S8 [extracellular] + pmet_HMR_0248 [extracellular] -> stearate [cytosol] | several | - | FABP9 | -
HMR_0254No1: (No1) | 4.62963e-05 prot_Q9Y2P4 [extracellular] + pmet_HMR_0254 [extracellular] -> (13Z)-octadecenoic acid [cytosol] | several | - | SLC27A6 | -
HMR_0254No2: (No2) | 4.62963e-05 prot_P05413 [extracellular] + pmet_HMR_0254 [extracellular] -> (13Z)-octadecenoic acid [cytosol] | several | - | FABP3 | -
HMR_0254No3: (No3) | 4.62963e-05 prot_Q6PCB7 [extracellular] + pmet_HMR_0254 [extracellular] -> (13Z)-octadecenoic acid [cytosol] | several | - | SLC27A1 | -
HMR_0254No4: (No4) | 4.62963e-05 prot_P16671 [extracellular] + pmet_HMR_0254 [extracellular] -> (13Z)-octadecenoic acid [cytosol] | several | - | CD36 | -
HMR_0254No5: (No5) | 4.62963e-05 prot_Q5K4L6 [extracellular] + pmet_HMR_0254 [extracellular] -> (13Z)-octadecenoic acid [cytosol] | several | - | SLC27A3 | -
HMR_0254No6: (No6) | 4.62963e-05 prot_P12104 [extracellular] + pmet_HMR_0254 [extracellular] -> (13Z)-octadecenoic acid [cytosol] | several | - | FABP2 | -
HMR_0254No7: (No7) | 4.62963e-05 prot_P07148 [extracellular] + pmet_HMR_0254 [extracellular] -> (13Z)-octadecenoic acid [cytosol] | several | - | FABP1 | -
HMR_0254No8: (No8) | 4.62963e-05 prot_O15540 [extracellular] + pmet_HMR_0254 [extracellular] -> (13Z)-octadecenoic acid [cytosol] | several | - | FABP7 | -
HMR_0254No9: (No9) | 4.62963e-05 prot_Q01469 [extracellular] + pmet_HMR_0254 [extracellular] -> (13Z)-octadecenoic acid [cytosol] | several | - | FABP5 | -
HMR_0254No10: (No10) | 4.62963e-05 prot_Q6P1M0 [extracellular] + pmet_HMR_0254 [extracellular] -> (13Z)-octadecenoic acid [cytosol] | several | - | SLC27A4 | -
HMR_0254No11: (No11) | 4.62963e-05 prot_P51161 [extracellular] + pmet_HMR_0254 [extracellular] -> (13Z)-octadecenoic acid [cytosol] | several | - | FABP6 | -
HMR_0254No12: (No12) | 4.62963e-05 prot_P15090 [extracellular] + pmet_HMR_0254 [extracellular] -> (13Z)-octadecenoic acid [cytosol] | several | - | FABP4 | -
HMR_0254No13: (No13) | 4.62963e-05 prot_A6NFH5 [extracellular] + pmet_HMR_0254 [extracellular] -> (13Z)-octadecenoic acid [cytosol] | several | - | FABP12 | -
HMR_0254No14: (No14) | 4.62963e-05 prot_Q0Z7S8 [extracellular] + pmet_HMR_0254 [extracellular] -> (13Z)-octadecenoic acid [cytosol] | several | - | FABP9 | -
HMR_0258No1: (No1) | 4.62963e-05 prot_Q9Y2P4 [extracellular] + pmet_HMR_0258 [extracellular] -> cis-vaccenic acid [cytosol] | several | - | SLC27A6 | -
HMR_0258No2: (No2) | 4.62963e-05 prot_P05413 [extracellular] + pmet_HMR_0258 [extracellular] -> cis-vaccenic acid [cytosol] | several | - | FABP3 | -
HMR_0258No3: (No3) | 4.62963e-05 prot_Q6PCB7 [extracellular] + pmet_HMR_0258 [extracellular] -> cis-vaccenic acid [cytosol] | several | - | SLC27A1 | -
HMR_0258No4: (No4) | 4.62963e-05 prot_P16671 [extracellular] + pmet_HMR_0258 [extracellular] -> cis-vaccenic acid [cytosol] | several | - | CD36 | -
HMR_0258No5: (No5) | 4.62963e-05 prot_Q5K4L6 [extracellular] + pmet_HMR_0258 [extracellular] -> cis-vaccenic acid [cytosol] | several | - | SLC27A3 | -
HMR_0258No6: (No6) | 4.62963e-05 prot_P12104 [extracellular] + pmet_HMR_0258 [extracellular] -> cis-vaccenic acid [cytosol] | several | - | FABP2 | -
HMR_0258No7: (No7) | 4.62963e-05 prot_P07148 [extracellular] + pmet_HMR_0258 [extracellular] -> cis-vaccenic acid [cytosol] | several | - | FABP1 | -
HMR_0258No8: (No8) | 4.62963e-05 prot_O15540 [extracellular] + pmet_HMR_0258 [extracellular] -> cis-vaccenic acid [cytosol] | several | - | FABP7 | -
HMR_0258No9: (No9) | 4.62963e-05 prot_Q01469 [extracellular] + pmet_HMR_0258 [extracellular] -> cis-vaccenic acid [cytosol] | several | - | FABP5 | -
HMR_0258No10: (No10) | 4.62963e-05 prot_Q6P1M0 [extracellular] + pmet_HMR_0258 [extracellular] -> cis-vaccenic acid [cytosol] | several | - | SLC27A4 | -
HMR_0258No11: (No11) | 4.62963e-05 prot_P51161 [extracellular] + pmet_HMR_0258 [extracellular] -> cis-vaccenic acid [cytosol] | several | - | FABP6 | -
HMR_0258No12: (No12) | 4.62963e-05 prot_P15090 [extracellular] + pmet_HMR_0258 [extracellular] -> cis-vaccenic acid [cytosol] | several | - | FABP4 | -
HMR_0258No13: (No13) | 4.62963e-05 prot_A6NFH5 [extracellular] + pmet_HMR_0258 [extracellular] -> cis-vaccenic acid [cytosol] | several | - | FABP12 | -
HMR_0258No14: (No14) | 4.62963e-05 prot_Q0Z7S8 [extracellular] + pmet_HMR_0258 [extracellular] -> cis-vaccenic acid [cytosol] | several | - | FABP9 | -
HMR_0262No1: (No1) | 4.62963e-05 prot_Q9Y2P4 [extracellular] + pmet_HMR_0262 [extracellular] -> oleate [cytosol] | several | - | SLC27A6 | -
HMR_0262No2: (No2) | 4.62963e-05 prot_P05413 [extracellular] + pmet_HMR_0262 [extracellular] -> oleate [cytosol] | several | - | FABP3 | -
HMR_0262No3: (No3) | 4.62963e-05 prot_Q6PCB7 [extracellular] + pmet_HMR_0262 [extracellular] -> oleate [cytosol] | several | - | SLC27A1 | -
HMR_0262No4: (No4) | 4.62963e-05 prot_P16671 [extracellular] + pmet_HMR_0262 [extracellular] -> oleate [cytosol] | several | - | CD36 | -
HMR_0262No5: (No5) | 4.62963e-05 prot_Q5K4L6 [extracellular] + pmet_HMR_0262 [extracellular] -> oleate [cytosol] | several | - | SLC27A3 | -
HMR_0262No6: (No6) | 4.62963e-05 prot_P12104 [extracellular] + pmet_HMR_0262 [extracellular] -> oleate [cytosol] | several | - | FABP2 | -
HMR_0262No7: (No7) | 4.62963e-05 prot_P07148 [extracellular] + pmet_HMR_0262 [extracellular] -> oleate [cytosol] | several | - | FABP1 | -
HMR_0262No8: (No8) | 4.62963e-05 prot_O15540 [extracellular] + pmet_HMR_0262 [extracellular] -> oleate [cytosol] | several | - | FABP7 | -
HMR_0262No9: (No9) | 4.62963e-05 prot_Q01469 [extracellular] + pmet_HMR_0262 [extracellular] -> oleate [cytosol] | several | - | FABP5 | -
HMR_0262No10: (No10) | 4.62963e-05 prot_Q6P1M0 [extracellular] + pmet_HMR_0262 [extracellular] -> oleate [cytosol] | several | - | SLC27A4 | -
HMR_0262No11: (No11) | 4.62963e-05 prot_P51161 [extracellular] + pmet_HMR_0262 [extracellular] -> oleate [cytosol] | several | - | FABP6 | -
HMR_0262No12: (No12) | 4.62963e-05 prot_P15090 [extracellular] + pmet_HMR_0262 [extracellular] -> oleate [cytosol] | several | - | FABP4 | -
HMR_0262No13: (No13) | 4.62963e-05 prot_A6NFH5 [extracellular] + pmet_HMR_0262 [extracellular] -> oleate [cytosol] | several | - | FABP12 | -
HMR_0262No14: (No14) | 4.62963e-05 prot_Q0Z7S8 [extracellular] + pmet_HMR_0262 [extracellular] -> oleate [cytosol] | several | - | FABP9 | -
HMR_0266No1: (No1) | 4.62963e-05 prot_Q9Y2P4 [extracellular] + pmet_HMR_0266 [extracellular] -> elaidate [cytosol] | several | - | SLC27A6 | -
HMR_0266No2: (No2) | 4.62963e-05 prot_P05413 [extracellular] + pmet_HMR_0266 [extracellular] -> elaidate [cytosol] | several | - | FABP3 | -
HMR_0266No3: (No3) | 4.62963e-05 prot_Q6PCB7 [extracellular] + pmet_HMR_0266 [extracellular] -> elaidate [cytosol] | several | - | SLC27A1 | -
HMR_0266No4: (No4) | 4.62963e-05 prot_P16671 [extracellular] + pmet_HMR_0266 [extracellular] -> elaidate [cytosol] | several | - | CD36 | -
HMR_0266No5: (No5) | 4.62963e-05 prot_Q5K4L6 [extracellular] + pmet_HMR_0266 [extracellular] -> elaidate [cytosol] | several | - | SLC27A3 | -
HMR_0266No6: (No6) | 4.62963e-05 prot_P12104 [extracellular] + pmet_HMR_0266 [extracellular] -> elaidate [cytosol] | several | - | FABP2 | -
HMR_0266No7: (No7) | 4.62963e-05 prot_P07148 [extracellular] + pmet_HMR_0266 [extracellular] -> elaidate [cytosol] | several | - | FABP1 | -
HMR_0266No8: (No8) | 4.62963e-05 prot_O15540 [extracellular] + pmet_HMR_0266 [extracellular] -> elaidate [cytosol] | several | - | FABP7 | -
HMR_0266No9: (No9) | 4.62963e-05 prot_Q01469 [extracellular] + pmet_HMR_0266 [extracellular] -> elaidate [cytosol] | several | - | FABP5 | -
HMR_0266No10: (No10) | 4.62963e-05 prot_Q6P1M0 [extracellular] + pmet_HMR_0266 [extracellular] -> elaidate [cytosol] | several | - | SLC27A4 | -
HMR_0266No11: (No11) | 4.62963e-05 prot_P51161 [extracellular] + pmet_HMR_0266 [extracellular] -> elaidate [cytosol] | several | - | FABP6 | -
HMR_0266No12: (No12) | 4.62963e-05 prot_P15090 [extracellular] + pmet_HMR_0266 [extracellular] -> elaidate [cytosol] | several | - | FABP4 | -
HMR_0266No13: (No13) | 4.62963e-05 prot_A6NFH5 [extracellular] + pmet_HMR_0266 [extracellular] -> elaidate [cytosol] | several | - | FABP12 | -
HMR_0266No14: (No14) | 4.62963e-05 prot_Q0Z7S8 [extracellular] + pmet_HMR_0266 [extracellular] -> elaidate [cytosol] | several | - | FABP9 | -
HMR_0270No1: (No1) | 4.62963e-05 prot_Q9Y2P4 [extracellular] + pmet_HMR_0270 [extracellular] -> (7Z)-octadecenoic acid [cytosol] | several | - | SLC27A6 | -
HMR_0270No2: (No2) | 4.62963e-05 prot_P05413 [extracellular] + pmet_HMR_0270 [extracellular] -> (7Z)-octadecenoic acid [cytosol] | several | - | FABP3 | -
HMR_0270No3: (No3) | 4.62963e-05 prot_Q6PCB7 [extracellular] + pmet_HMR_0270 [extracellular] -> (7Z)-octadecenoic acid [cytosol] | several | - | SLC27A1 | -
HMR_0270No4: (No4) | 4.62963e-05 prot_P16671 [extracellular] + pmet_HMR_0270 [extracellular] -> (7Z)-octadecenoic acid [cytosol] | several | - | CD36 | -
HMR_0270No5: (No5) | 4.62963e-05 prot_Q5K4L6 [extracellular] + pmet_HMR_0270 [extracellular] -> (7Z)-octadecenoic acid [cytosol] | several | - | SLC27A3 | -
HMR_0270No6: (No6) | 4.62963e-05 prot_P12104 [extracellular] + pmet_HMR_0270 [extracellular] -> (7Z)-octadecenoic acid [cytosol] | several | - | FABP2 | -
HMR_0270No7: (No7) | 4.62963e-05 prot_P07148 [extracellular] + pmet_HMR_0270 [extracellular] -> (7Z)-octadecenoic acid [cytosol] | several | - | FABP1 | -
HMR_0270No8: (No8) | 4.62963e-05 prot_O15540 [extracellular] + pmet_HMR_0270 [extracellular] -> (7Z)-octadecenoic acid [cytosol] | several | - | FABP7 | -
HMR_0270No9: (No9) | 4.62963e-05 prot_Q01469 [extracellular] + pmet_HMR_0270 [extracellular] -> (7Z)-octadecenoic acid [cytosol] | several | - | FABP5 | -
HMR_0270No10: (No10) | 4.62963e-05 prot_Q6P1M0 [extracellular] + pmet_HMR_0270 [extracellular] -> (7Z)-octadecenoic acid [cytosol] | several | - | SLC27A4 | -
HMR_0270No11: (No11) | 4.62963e-05 prot_P51161 [extracellular] + pmet_HMR_0270 [extracellular] -> (7Z)-octadecenoic acid [cytosol] | several | - | FABP6 | -
HMR_0270No12: (No12) | 4.62963e-05 prot_P15090 [extracellular] + pmet_HMR_0270 [extracellular] -> (7Z)-octadecenoic acid [cytosol] | several | - | FABP4 | -
HMR_0270No13: (No13) | 4.62963e-05 prot_A6NFH5 [extracellular] + pmet_HMR_0270 [extracellular] -> (7Z)-octadecenoic acid [cytosol] | several | - | FABP12 | -
HMR_0270No14: (No14) | 4.62963e-05 prot_Q0Z7S8 [extracellular] + pmet_HMR_0270 [extracellular] -> (7Z)-octadecenoic acid [cytosol] | several | - | FABP9 | -
HMR_0274No1: (No1) | 4.62963e-05 prot_Q9Y2P4 [extracellular] + pmet_HMR_0274 [extracellular] -> (6Z,9Z)-octadecadienoic acid [cytosol] | several | - | SLC27A6 | -
HMR_0274No2: (No2) | 4.62963e-05 prot_P05413 [extracellular] + pmet_HMR_0274 [extracellular] -> (6Z,9Z)-octadecadienoic acid [cytosol] | several | - | FABP3 | -
HMR_0274No3: (No3) | 4.62963e-05 prot_Q6PCB7 [extracellular] + pmet_HMR_0274 [extracellular] -> (6Z,9Z)-octadecadienoic acid [cytosol] | several | - | SLC27A1 | -
HMR_0274No4: (No4) | 4.62963e-05 prot_P16671 [extracellular] + pmet_HMR_0274 [extracellular] -> (6Z,9Z)-octadecadienoic acid [cytosol] | several | - | CD36 | -
HMR_0274No5: (No5) | 4.62963e-05 prot_Q5K4L6 [extracellular] + pmet_HMR_0274 [extracellular] -> (6Z,9Z)-octadecadienoic acid [cytosol] | several | - | SLC27A3 | -
HMR_0274No6: (No6) | 4.62963e-05 prot_P12104 [extracellular] + pmet_HMR_0274 [extracellular] -> (6Z,9Z)-octadecadienoic acid [cytosol] | several | - | FABP2 | -
HMR_0274No7: (No7) | 4.62963e-05 prot_P07148 [extracellular] + pmet_HMR_0274 [extracellular] -> (6Z,9Z)-octadecadienoic acid [cytosol] | several | - | FABP1 | -
HMR_0274No8: (No8) | 4.62963e-05 prot_O15540 [extracellular] + pmet_HMR_0274 [extracellular] -> (6Z,9Z)-octadecadienoic acid [cytosol] | several | - | FABP7 | -
HMR_0274No9: (No9) | 4.62963e-05 prot_Q01469 [extracellular] + pmet_HMR_0274 [extracellular] -> (6Z,9Z)-octadecadienoic acid [cytosol] | several | - | FABP5 | -
HMR_0274No10: (No10) | 4.62963e-05 prot_Q6P1M0 [extracellular] + pmet_HMR_0274 [extracellular] -> (6Z,9Z)-octadecadienoic acid [cytosol] | several | - | SLC27A4 | -
HMR_0274No11: (No11) | 4.62963e-05 prot_P51161 [extracellular] + pmet_HMR_0274 [extracellular] -> (6Z,9Z)-octadecadienoic acid [cytosol] | several | - | FABP6 | -
HMR_0274No12: (No12) | 4.62963e-05 prot_P15090 [extracellular] + pmet_HMR_0274 [extracellular] -> (6Z,9Z)-octadecadienoic acid [cytosol] | several | - | FABP4 | -
HMR_0274No13: (No13) | 4.62963e-05 prot_A6NFH5 [extracellular] + pmet_HMR_0274 [extracellular] -> (6Z,9Z)-octadecadienoic acid [cytosol] | several | - | FABP12 | -